A KEGG organism pathway
Organism: Aquidulcibacter paucihalophilus (Prokaryotes > Bacteria > Alphaproteobacteria > Aquidulcibacter)
The steps and any description are KEGG's general ones. This genome's genes are matched to them by orthology.

[Reaction sequence 1]
1. L-Aspartate => 4-Phospho-L-aspartate. ATP + L-Aspartate <=> ADP + 4-Phospho-L-aspartate (R00480, EC 2.7.2.4). Catalysed by aspartate kinase: KB221_02345.
2. 4-Phospho-L-aspartate => L-Aspartate 4-semialdehyde. L-Aspartate 4-semialdehyde + Orthophosphate + NADP+ <=> 4-Phospho-L-aspartate + NADPH + H+ (R02291, EC 1.2.1.11). Catalysed by aspartate-semialdehyde dehydrogenase: KB221_00685.
3. L-Aspartate 4-semialdehyde => (2S,4S)-4-Hydroxy-2,3,4,5-tetrahydrodipicolinate. L-Aspartate 4-semialdehyde + Pyruvate <=> (2S,4S)-4-Hydroxy-2,3,4,5-tetrahydrodipicolinate + H2O (R10147, EC 4.3.3.7). Catalysed by 4-hydroxy-tetrahydrodipicolinate synthase: dapA (KB221_08680).
4. (2S,4S)-4-Hydroxy-2,3,4,5-tetrahydrodipicolinate => 2,3,4,5-Tetrahydrodipicolinate. 2,3,4,5-Tetrahydrodipicolinate + NAD+ + H2O <=> (2S,4S)-4-Hydroxy-2,3,4,5-tetrahydrodipicolinate + NADH + H+ (R04198, EC 1.17.1.8). Catalysed by 4-hydroxy-tetrahydrodipicolinate reductase: dapB (KB221_01010). Alternatively: 2,3,4,5-Tetrahydrodipicolinate + NADP+ + H2O <=> (2S,4S)-4-Hydroxy-2,3,4,5-tetrahydrodipicolinate + NADPH + H+ (R04199, EC 1.17.1.8). Catalysed by 4-hydroxy-tetrahydrodipicolinate reductase: dapB.
5. 2,3,4,5-Tetrahydrodipicolinate => N-Succinyl-2-L-amino-6-oxoheptanedioate. Succinyl-CoA + 2,3,4,5-Tetrahydrodipicolinate + H2O <=> CoA + N-Succinyl-2-L-amino-6-oxoheptanedioate (R04365, EC 2.3.1.117). Catalysed by 2,3,4,5-tetrahydropyridine-2,6-dicarboxylate N-succinyltransferase: dapD (KB221_14850).
6. N-Succinyl-2-L-amino-6-oxoheptanedioate => N-Succinyl-LL-2,6-diaminoheptanedioate. N-Succinyl-LL-2,6-diaminoheptanedioate + 2-Oxoglutarate <=> N-Succinyl-2-L-amino-6-oxoheptanedioate + L-Glutamate (R04475, EC 2.6.1.17). Catalysed by acetylornithine/N-succinyldiaminopimelate aminotransferase: KB221_14990.
7. N-Succinyl-LL-2,6-diaminoheptanedioate => LL-2,6-Diaminoheptanedioate. N-Succinyl-LL-2,6-diaminoheptanedioate + H2O <=> Succinate + LL-2,6-Diaminoheptanedioate (R02734, EC 3.5.1.18). Catalysed by succinyl-diaminopimelate desuccinylase: dapE (KB221_15035).
8. LL-2,6-Diaminoheptanedioate <=> meso-2,6-Diaminoheptanedioate (R02735, EC 5.1.1.7). Catalysed by diaminopimelate epimerase: dapF (KB221_01820).
9. meso-2,6-Diaminoheptanedioate => L-Lysine. meso-2,6-Diaminoheptanedioate <=> L-Lysine + CO2 (R00451, EC 4.1.1.20). Catalysed by diaminopimelate decarboxylase: lysA (KB221_14890).

[Reaction sequence 2]
1. 5-Phospho-alpha-D-ribose 1-diphosphate => 1-(5-Phospho-D-ribosyl)-ATP. 1-(5-Phospho-D-ribosyl)-ATP + Diphosphate <=> ATP + 5-Phospho-alpha-D-ribose 1-diphosphate (R01071, EC 2.4.2.17). Catalysed by ATP phosphoribosyltransferase: hisG (KB221_03280).
2. 1-(5-Phospho-D-ribosyl)-ATP => Phosphoribosyl-AMP. 1-(5-Phospho-D-ribosyl)-ATP + H2O <=> Phosphoribosyl-AMP + Diphosphate (R04035, EC 3.6.1.31). Catalysed by phosphoribosyl-AMP cyclohydrolase / phosphoribosyl-ATP pyrophosphohydrolase: hisIE (KB221_03250).
3. Phosphoribosyl-AMP => 5-(5-Phospho-D-ribosylaminoformimino)-1-(5-phosphoribosyl)-imidazole-4-carboxamide. Phosphoribosyl-AMP + H2O <=> 5-(5-Phospho-D-ribosylaminoformimino)-1-(5-phosphoribosyl)-imidazole-4-carboxamide (R04037, EC 3.5.4.19). Catalysed by phosphoribosyl-AMP cyclohydrolase / phosphoribosyl-ATP pyrophosphohydrolase: hisIE.
4. 5-(5-Phospho-D-ribosylaminoformimino)-1-(5-phosphoribosyl)-imidazole-4-carboxamide <=> N-(5'-Phospho-D-1'-ribulosylformimino)-5-amino-1-(5''-phospho-D-ribosyl)-4-imidazolecarboxamide (R04640, EC 5.3.1.16). Catalysed by phosphoribosylformimino-5-aminoimidazole carboxamide ribotide isomerase: hisA (KB221_03260).
5. N-(5'-Phospho-D-1'-ribulosylformimino)-5-amino-1-(5''-phospho-D-ribosyl)-4-imidazolecarboxamide => D-erythro-1-(Imidazol-4-yl)glycerol 3-phosphate. N-(5'-Phospho-D-1'-ribulosylformimino)-5-amino-1-(5''-phospho-D-ribosyl)-4-imidazolecarboxamide + L-Glutamine <=> D-erythro-1-(Imidazol-4-yl)glycerol 3-phosphate + 1-(5'-Phosphoribosyl)-5-amino-4-imidazolecarboxamide + L-Glutamate (R04558, EC 4.3.2.10). Catalysed by imidazole glycerol-phosphate synthase subunit HisF: hisF (KB221_03255), KB221_03530; imidazole glycerol-phosphate synthase subunit HisH: hisH (KB221_03265), hisH (KB221_03525).
6. D-erythro-1-(Imidazol-4-yl)glycerol 3-phosphate => 3-(Imidazol-4-yl)-2-oxopropyl phosphate. D-erythro-1-(Imidazol-4-yl)glycerol 3-phosphate <=> 3-(Imidazol-4-yl)-2-oxopropyl phosphate + H2O (R03457, EC 4.2.1.19). Catalysed by imidazoleglycerol-phosphate dehydratase / histidinol-phosphatase: hisB (KB221_03270).
7. 3-(Imidazol-4-yl)-2-oxopropyl phosphate => L-Histidinol phosphate. L-Histidinol phosphate + 2-Oxoglutarate <=> 3-(Imidazol-4-yl)-2-oxopropyl phosphate + L-Glutamate (R03243, EC 2.6.1.9). Catalysed by histidinol-phosphate aminotransferase: hisC (KB221_14950).
8. L-Histidinol phosphate => L-Histidinol. L-Histidinol phosphate + H2O <=> L-Histidinol + Orthophosphate (R03013, EC 3.1.3.15). Catalysed by imidazoleglycerol-phosphate dehydratase / histidinol-phosphatase: hisB.
9. L-Histidinol => L-Histidinal. L-Histidinol + NAD+ <=> L-Histidinal + NADH + H+ (R03012, EC 1.1.1.23). Catalysed by histidinol dehydrogenase: hisD (KB221_03275).
10. L-Histidinal => L-Histidine. L-Histidinal + H2O + NAD+ <=> L-Histidine + NADH + H+ (R01163, EC 1.1.1.23). Catalysed by histidinol dehydrogenase: hisD.

[Reaction sequence 3 (genes listed for only part of it)]
1. L-Aspartate => 4-Phospho-L-aspartate. Reaction R00480 (KB221_02345), as in step 1 of reaction sequence 1.
2. 4-Phospho-L-aspartate => L-Aspartate 4-semialdehyde. Reaction R02291 (KB221_00685), as in step 2 of reaction sequence 1.
3. L-Aspartate 4-semialdehyde => L-Homoserine. L-Homoserine + NAD+ <=> L-Aspartate 4-semialdehyde + NADH + H+ (R01773, EC 1.1.1.3). Catalysed by homoserine dehydrogenase: KB221_03645. Alternatively: L-Homoserine + NADP+ <=> L-Aspartate 4-semialdehyde + NADPH + H+ (R01775, EC 1.1.1.3). Catalysed by homoserine dehydrogenase: KB221_03645.
4. L-Homoserine => O-Succinyl-L-homoserine. Succinyl-CoA + L-Homoserine <=> CoA + O-Succinyl-L-homoserine (R01777, EC 2.3.1.46). Catalysed by homoserine O-acetyltransferase/O-succinyltransferase: KB221_03655, KB221_07565.
5. O-Succinyl-L-homoserine => L-Cystathionine. O-Succinyl-L-homoserine + L-Cysteine <=> L-Cystathionine + Succinate (R03260, EC 2.5.1.48). Catalysed by cystathionine gamma-synthase: metB (KB221_03650).
6. From the product of step 3: L-Homoserine => O-Phospho-L-homoserine. Reaction R01771. No gene is listed for this step.
7. O-Phospho-L-homoserine => L-Cystathionine. Reaction R13363. No gene is listed for this step.
8. L-Cystathionine => L-Homocysteine. L-Cystathionine + H2O <=> L-Homocysteine + Ammonia + Pyruvate (R01286, EC 4.4.1.13). Catalysed by cysteine-S-conjugate beta-lyase: metC (KB221_10035).
9. L-Homocysteine => L-Methionine. 5-Methyltetrahydrofolate + L-Homocysteine <=> Tetrahydrofolate + L-Methionine (R00946, EC 2.1.1.13). Catalysed by 5-methyltetrahydrofolate--homocysteine methyltransferase: metH (KB221_06040), KB221_06045.

[Reaction sequence 4]
1. Phosphoenolpyruvate + D-Erythrose 4-phosphate => 2-Dehydro-3-deoxy-D-arabino-heptonate 7-phosphate. Phosphoenolpyruvate + D-Erythrose 4-phosphate + H2O <=> 2-Dehydro-3-deoxy-D-arabino-heptonate 7-phosphate + Orthophosphate (R01826, EC 2.5.1.54). Catalysed by 3-deoxy-7-phosphoheptulonate synthase: KB221_06535.
2. 2-Dehydro-3-deoxy-D-arabino-heptonate 7-phosphate => 3-Dehydroquinate. 2-Dehydro-3-deoxy-D-arabino-heptonate 7-phosphate <=> 3-Dehydroquinate + Orthophosphate (R03083, EC 4.2.3.4). Catalysed by 3-dehydroquinate synthase: aroB (KB221_09835).
3. 3-Dehydroquinate => 3-Dehydroshikimate. 3-Dehydroquinate <=> 3-Dehydroshikimate + H2O (R03084, EC 4.2.1.10). Catalysed by 3-dehydroquinate dehydratase II: aroQ (KB221_09065).
4. 3-Dehydroshikimate => Shikimate. Shikimate + NADP+ <=> 3-Dehydroshikimate + NADPH + H+ (R02413, EC 1.1.1.25). Catalysed by shikimate dehydrogenase: KB221_01140.
5. Shikimate => Shikimate 3-phosphate. ATP + Shikimate <=> ADP + Shikimate 3-phosphate (R02412, EC 2.7.1.71). Catalysed by shikimate kinase: KB221_09840.
6. Shikimate 3-phosphate => 5-O-(1-Carboxyvinyl)-3-phosphoshikimate. Phosphoenolpyruvate + Shikimate 3-phosphate <=> Orthophosphate + 5-O-(1-Carboxyvinyl)-3-phosphoshikimate (R03460, EC 2.5.1.19). Catalysed by 3-phosphoshikimate 1-carboxyvinyltransferase: aroA (KB221_14375).
7. 5-O-(1-Carboxyvinyl)-3-phosphoshikimate => Chorismate. 5-O-(1-Carboxyvinyl)-3-phosphoshikimate <=> Chorismate + Orthophosphate (R01714, EC 4.2.3.5). Catalysed by chorismate synthase: aroC (KB221_05970).

[Reaction sequence 5]
1. Chorismate => Anthranilate. Chorismate + Ammonia <=> Anthranilate + Pyruvate + H2O (R00985, EC 4.1.3.27). Catalysed by anthranilate synthase component I: trpE (KB221_06970); anthranilate synthase component II: KB221_06960. Alternatively: Chorismate + L-Glutamine <=> Anthranilate + Pyruvate + L-Glutamate (R00986, EC 4.1.3.27). Catalysed by anthranilate synthase component I: trpE; anthranilate synthase component II: KB221_06960.
2. Anthranilate => N-(5-Phospho-D-ribosyl)anthranilate. N-(5-Phospho-D-ribosyl)anthranilate + Diphosphate <=> Anthranilate + 5-Phospho-alpha-D-ribose 1-diphosphate (R01073, EC 2.4.2.18). Catalysed by anthranilate phosphoribosyltransferase: trpD (KB221_06955).
3. N-(5-Phospho-D-ribosyl)anthranilate <=> 1-(2-Carboxyphenylamino)-1-deoxy-D-ribulose 5-phosphate (R03509, EC 5.3.1.24). Catalysed by phosphoribosylanthranilate isomerase: KB221_01480.
4. 1-(2-Carboxyphenylamino)-1-deoxy-D-ribulose 5-phosphate => Indoleglycerol phosphate. 1-(2-Carboxyphenylamino)-1-deoxy-D-ribulose 5-phosphate <=> Indoleglycerol phosphate + CO2 + H2O (R03508, EC 4.1.1.48). Catalysed by indole-3-glycerol phosphate synthase: trpC (KB221_06950).
5. Indoleglycerol phosphate => L-Tryptophan. L-Serine + Indoleglycerol phosphate <=> L-Tryptophan + D-Glyceraldehyde 3-phosphate + H2O (R02722, EC 4.2.1.20). Catalysed by tryptophan synthase alpha chain: trpA (KB221_01495); tryptophan synthase beta chain: trpB (KB221_01485).

[Reaction sequence 6]
1. Glycerone phosphate <=> D-Glyceraldehyde 3-phosphate. D-Glyceraldehyde 3-phosphate <=> Glycerone phosphate (R01015, EC 5.3.1.1). Catalysed by triosephosphate isomerase (TIM): tpiA (KB221_06980).
2. D-Glyceraldehyde 3-phosphate <=> 3-Phospho-D-glyceroyl phosphate. D-Glyceraldehyde 3-phosphate + Orthophosphate + NAD+ <=> 3-Phospho-D-glyceroyl phosphate + NADH + H+ (R01061, EC 1.2.1.12). Catalysed by glyceraldehyde 3-phosphate dehydrogenase (phosphorylating): gap (KB221_04675).
3. 3-Phospho-D-glyceroyl phosphate <=> 3-Phospho-D-glycerate. ATP + 3-Phospho-D-glycerate <=> ADP + 3-Phospho-D-glyceroyl phosphate (R01512, EC 2.7.2.3). Catalysed by phosphoglycerate kinase: KB221_04670.
4. 3-Phospho-D-glycerate <=> 2-Phospho-D-glycerate. 2-Phospho-D-glycerate <=> 3-Phospho-D-glycerate (R01518, EC 5.4.2.11). Catalysed by 2,3-bisphosphoglycerate-dependent phosphoglycerate mutase: gpmA (KB221_02715).
5. 2-Phospho-D-glycerate <=> Phosphoenolpyruvate. 2-Phospho-D-glycerate <=> Phosphoenolpyruvate + H2O (R00658, EC 4.2.1.11). Catalysed by enolase 1/2/3: eno (KB221_09460).
6. Phosphoenolpyruvate => Pyruvate. ATP + Pyruvate <=> ADP + Phosphoenolpyruvate (R00200, EC 2.7.1.40). Catalysed by pyruvate kinase: pyk (KB221_05385).

[Reaction sequence 7]
1. L-Glutamate => N-Acetyl-L-glutamate. Acetyl-CoA + L-Glutamate <=> CoA + N-Acetyl-L-glutamate (R00259, EC 2.3.1.1). Catalysed by glutamate N-acetyltransferase / amino-acid N-acetyltransferase: argJ (KB221_02280).
2. N-Acetyl-L-glutamate => N-Acetyl-L-glutamate 5-phosphate. ATP + N-Acetyl-L-glutamate <=> ADP + N-Acetyl-L-glutamate 5-phosphate (R02649, EC 2.7.2.8). Catalysed by acetylglutamate kinase: argB (KB221_14840).
3. N-Acetyl-L-glutamate 5-phosphate => N-Acetyl-L-glutamate 5-semialdehyde. N-Acetyl-L-glutamate 5-semialdehyde + Orthophosphate + NADP+ <=> N-Acetyl-L-glutamate 5-phosphate + NADPH + H+ (R03443, EC 1.2.1.38). Catalysed by N-acetyl-gamma-glutamyl-phosphate reductase: argC (KB221_10120).
4. N-Acetyl-L-glutamate 5-semialdehyde => N-Acetylornithine. N-Acetylornithine + 2-Oxoglutarate <=> N-Acetyl-L-glutamate 5-semialdehyde + L-Glutamate (R02283, EC 2.6.1.11). Catalysed by acetylornithine/N-succinyldiaminopimelate aminotransferase: KB221_14990.
5. N-Acetylornithine => L-Ornithine. N-Acetylornithine + L-Glutamate <=> L-Ornithine + N-Acetyl-L-glutamate (R02282, EC 2.3.1.35). Catalysed by glutamate N-acetyltransferase / amino-acid N-acetyltransferase: argJ.

[Reaction sequence 8]
1. D-Fructose 6-phosphate + D-Glyceraldehyde 3-phosphate <=> D-Erythrose 4-phosphate + D-Xylulose 5-phosphate (R01067, EC 2.2.1.1). Catalysed by transketolase: tkt (KB221_04715).
2. D-Erythrose 4-phosphate + D-Fructose 6-phosphate <=> Sedoheptulose 7-phosphate + D-Glyceraldehyde 3-phosphate. Sedoheptulose 7-phosphate + D-Glyceraldehyde 3-phosphate <=> D-Erythrose 4-phosphate + D-Fructose 6-phosphate (R08575, EC 2.2.1.2). Catalysed by transaldolase: fsa (KB221_02055).
3. Sedoheptulose 7-phosphate + D-Glyceraldehyde 3-phosphate <=> D-Ribose 5-phosphate + D-Xylulose 5-phosphate (R01641, EC 2.2.1.1). Catalysed by transketolase: tkt.
4. D-Xylulose 5-phosphate <=> D-Ribulose 5-phosphate. D-Ribulose 5-phosphate <=> D-Xylulose 5-phosphate (R01529, EC 5.1.3.1). Catalysed by ribulose-phosphate 3-epimerase: rpe (KB221_01290).
5. D-Ribulose 5-phosphate <=> D-Ribose 5-phosphate. D-Ribose 5-phosphate <=> D-Ribulose 5-phosphate (R01056, EC 5.3.1.6). Catalysed by ribose 5-phosphate isomerase A: rpiA (KB221_06520).

[Reaction sequence 9]
1. Oxaloacetate + Acetyl-CoA => Citrate. Citrate + CoA <=> Acetyl-CoA + H2O + Oxaloacetate (R00351, EC 2.3.3.1). Catalysed by citrate synthase: gltA (KB221_06925), KB221_14460.
2. Citrate => Isocitrate. Citrate <=> cis-Aconitate + H2O (R01325, EC 4.2.1.3). Catalysed by aconitate hydratase A / 2-methylisocitrate dehydratase: acnA (KB221_01955). Then: Isocitrate <=> cis-Aconitate + H2O (R01900, EC 4.2.1.3). Catalysed by aconitate hydratase A / 2-methylisocitrate dehydratase: acnA. Alternatively: Citrate <=> Isocitrate (R01324, EC 4.2.1.3). Catalysed by aconitate hydratase A / 2-methylisocitrate dehydratase: acnA.
3. Isocitrate => 2-Oxoglutarate. Isocitrate + NADP+ <=> Oxalosuccinate + NADPH + H+ (R01899, EC 1.1.1.42). Catalysed by isocitrate dehydrogenase: KB221_03735. Then: Oxalosuccinate <=> 2-Oxoglutarate + CO2 (R00268, EC 1.1.1.42). Catalysed by isocitrate dehydrogenase: KB221_03735. Alternatively: Isocitrate + NADP+ <=> 2-Oxoglutarate + CO2 + NADPH + H+ (R00267, EC 1.1.1.42). Catalysed by isocitrate dehydrogenase: KB221_03735.

[Reaction sequence 10]
1. Carbamoyl phosphate + L-Ornithine => L-Citrulline. Carbamoyl phosphate + L-Ornithine <=> Orthophosphate + L-Citrulline (R01398, EC 2.1.3.3). Catalysed by ornithine carbamoyltransferase: argF (KB221_14985).
2. L-Citrulline + L-Aspartate => N-(L-Arginino)succinate. ATP + L-Citrulline + L-Aspartate <=> AMP + Diphosphate + N-(L-Arginino)succinate (R01954, EC 6.3.4.5). Catalysed by argininosuccinate synthase: KB221_01350.
3. N-(L-Arginino)succinate => L-Arginine + Fumarate. N-(L-Arginino)succinate <=> Fumarate + L-Arginine (R01086, EC 4.3.2.1). Catalysed by argininosuccinate lyase: argH (KB221_14880).

[Reaction sequence 11]
1. L-Serine => O-Acetyl-L-serine. L-Serine + Acetyl-CoA <=> O-Acetyl-L-serine + CoA (R00586, EC 2.3.1.30). Catalysed by serine O-acetyltransferase: cysE (KB221_06245).
2. O-Acetyl-L-serine + Hydrogen sulfide => L-Cysteine. O-Acetyl-L-serine + Hydrogen sulfide <=> L-Cysteine + Acetate (R00897, EC 2.5.1.47). Catalysed by cysteine synthase: cysK (KB221_04435).

[Reaction sequence 12]
1. L-Serine + L-Homocysteine => L-Cystathionine. L-Serine + L-Homocysteine <=> L-Cystathionine + H2O (R01290, EC 4.2.1.22). Catalysed by cystathionine beta-synthase: KB221_05635.
2. L-Cystathionine => L-Cysteine. L-Cystathionine + H2O <=> L-Cysteine + Ammonia + 2-Oxobutanoate (R01001, EC 4.4.1.1). Catalysed by cystathionine gamma-lyase: KB221_05655.

[Reaction sequence 13 (genes listed for only part of it)]
1. Pyruvate => (S)-2-Acetolactate. (S)-2-Acetolactate + CO2 <=> 2 Pyruvate (R00226, EC 2.2.1.6). Catalysed by acetolactate synthase I/II/III large subunit: KB221_00430, KB221_07085, KB221_07160.
2. (S)-2-Acetolactate <=> 3-Hydroxy-3-methyl-2-oxobutanoic acid (R05071, EC 1.1.1.86). Catalysed by ketol-acid reductoisomerase: ilvC (KB221_08180).
3. 3-Hydroxy-3-methyl-2-oxobutanoic acid => (R)-2,3-Dihydroxy-3-methylbutanoate. (R)-2,3-Dihydroxy-3-methylbutanoate + NADP+ <=> 3-Hydroxy-3-methyl-2-oxobutanoic acid + NADPH + H+ (R04440, EC 1.1.1.86). Catalysed by ketol-acid reductoisomerase: ilvC.
  Alternative to steps 2-3: (S)-2-Acetolactate => (R)-2,3-Dihydroxy-3-methylbutanoate. (R)-2,3-Dihydroxy-3-methylbutanoate + NADP+ <=> (S)-2-Acetolactate + NADPH + H+ (R04439, EC 1.1.1.86). Catalysed by ketol-acid reductoisomerase: ilvC.
4. (R)-2,3-Dihydroxy-3-methylbutanoate => 3-Methyl-2-oxobutanoic acid. Reaction R04441. No gene is listed for this step.
5. 3-Methyl-2-oxobutanoic acid <=> L-Valine. L-Valine + 2-Oxoglutarate <=> 3-Methyl-2-oxobutanoic acid + L-Glutamate (R01214, EC 2.6.1.42). Catalysed by branched-chain amino acid aminotransferase: KB221_05575.
6. New starting compound: 2-Oxobutanoate => (S)-2-Aceto-2-hydroxybutanoate. Pyruvate + 2-Oxobutanoate <=> (S)-2-Aceto-2-hydroxybutanoate + CO2 (R08648, EC 2.2.1.6). Catalysed by acetolactate synthase I/II/III large subunit: KB221_00430, KB221_07085, KB221_07160.
7. (S)-2-Aceto-2-hydroxybutanoate <=> (R)-3-Hydroxy-3-methyl-2-oxopentanoate (R05069, EC 1.1.1.86). Catalysed by ketol-acid reductoisomerase: ilvC.
8. (R)-3-Hydroxy-3-methyl-2-oxopentanoate => (R)-2,3-Dihydroxy-3-methylpentanoate. (R)-2,3-Dihydroxy-3-methylpentanoate + NADP+ <=> (R)-3-Hydroxy-3-methyl-2-oxopentanoate + NADPH + H+ (R05068, EC 1.1.1.86). Catalysed by ketol-acid reductoisomerase: ilvC.
9. (R)-2,3-Dihydroxy-3-methylpentanoate => (S)-3-Methyl-2-oxopentanoic acid. Reaction R05070. No gene is listed for this step.
10. (S)-3-Methyl-2-oxopentanoic acid <=> L-Isoleucine. L-Isoleucine + 2-Oxoglutarate <=> (S)-3-Methyl-2-oxopentanoic acid + L-Glutamate (R02199, EC 2.6.1.42). Catalysed by branched-chain amino acid aminotransferase: KB221_05575.

[Reaction sequence 14 (genes listed for only part of it)]
1. 3-Phospho-D-glycerate <=> 3-Phosphonooxypyruvate. 3-Phospho-D-glycerate + NAD+ <=> 3-Phosphonooxypyruvate + NADH + H+ (R01513, EC 1.1.1.95). Catalysed by D-3-phosphoglycerate dehydrogenase / 2-oxoglutarate reductase: serA (KB221_10320).
2. 3-Phosphonooxypyruvate <=> O-Phospho-L-serine. O-Phospho-L-serine + 2-Oxoglutarate <=> 3-Phosphonooxypyruvate + L-Glutamate (R04173, EC 2.6.1.52). Catalysed by phosphoserine aminotransferase: KB221_04620.
3. O-Phospho-L-serine => L-Serine. Reaction R00582. No gene is listed for this step.

[Further reactions]
  L-Threonine => 2-Oxobutanoate. L-Threonine <=> 2-Oxobutanoate + Ammonia (R00996, EC 4.3.1.19). Catalysed by threonine dehydratase: KB221_01890, KB221_14485.
  L-Methionine => S-Adenosyl-L-methionine. Orthophosphate + Diphosphate + S-Adenosyl-L-methionine <=> ATP + L-Methionine + H2O (R00177, EC 2.5.1.6). Catalysed by S-adenosylmethionine synthetase: metK (KB221_15205).
  S-Adenosyl-L-homocysteine => S-Ribosyl-L-homocysteine. S-Adenosyl-L-homocysteine + H2O <=> S-Ribosyl-L-homocysteine + Adenine (R00194, EC 3.2.2.9). Catalysed by adenosylhomocysteine nucleosidase: KB221_09700.
  D-Fructose 1,6-bisphosphate <=> D-Glyceraldehyde 3-phosphate. D-Fructose 1,6-bisphosphate <=> Glycerone phosphate + D-Glyceraldehyde 3-phosphate (R01068, EC 4.1.2.13). Catalysed by fructose-bisphosphate aldolase, class II: fba (KB221_04665).
  (S)-1-Pyrroline-5-carboxylate => L-Proline. L-Proline + NADP+ <=> (S)-1-Pyrroline-5-carboxylate + NADPH + H+ (R01251, EC 1.5.1.2). Catalysed by pyrroline-5-carboxylate reductase: KB221_05555.
  Prephenate => Phenylpyruvate. Prephenate <=> Phenylpyruvate + H2O + CO2 (R01373, EC 4.2.1.51). Catalysed by prephenate dehydratase: KB221_06540.
  Phenylpyruvate => L-Phenylalanine. L-Phenylalanine + 2-Oxoglutarate <=> Phenylpyruvate + L-Glutamate (R00694, EC 2.6.1.1, 2.6.1.9). Catalysed by aspartate aminotransferase: KB221_06105; histidinol-phosphate aminotransferase: hisC.
  3-(4-Hydroxyphenyl)pyruvate => L-Tyrosine. L-Tyrosine + 2-Oxoglutarate <=> 3-(4-Hydroxyphenyl)pyruvate + L-Glutamate (R00734, EC 2.6.1.1, 2.6.1.9). Catalysed by aspartate aminotransferase: KB221_06105; histidinol-phosphate aminotransferase: hisC.
  L-Arogenate => L-Phenylalanine. L-Arogenate <=> L-Phenylalanine + H2O + CO2 (R00691, EC 4.2.1.51). Catalysed by prephenate dehydratase: KB221_06540.
  D-Ribose 5-phosphate => 5-Phospho-alpha-D-ribose 1-diphosphate. ATP + D-Ribose 5-phosphate <=> AMP + 5-Phospho-alpha-D-ribose 1-diphosphate (R01049, EC 2.7.6.1). Catalysed by ribose-phosphate pyrophosphokinase: KB221_12385.
  L-Aspartate <=> Oxaloacetate. L-Aspartate + 2-Oxoglutarate <=> Oxaloacetate + L-Glutamate (R00355, EC 2.6.1.1). Catalysed by aspartate aminotransferase: KB221_06105.
  L-Glutamate => L-Glutamine. ATP + L-Glutamate + Ammonia <=> ADP + Orthophosphate + L-Glutamine (R00253, EC 6.3.1.2). Catalysed by glutamine synthetase: glnA (KB221_09365).
  L-Glutamine => L-Glutamate. 2 L-Glutamate + NADP+ <=> L-Glutamine + 2-Oxoglutarate + NADPH + H+ (R00114, EC 1.4.1.13). Catalysed by glutamate synthase (NADPH) large chain: gltB (KB221_07125); glutamate synthase (NADPH) small chain: KB221_07120.
  L-Threonine <=> Glycine. L-Threonine <=> Glycine + Acetaldehyde (R00751, EC 4.1.2.48). Catalysed by threonine aldolase: KB221_05895.
  Glycine <=> L-Serine. 5,10-Methylenetetrahydrofolate + Glycine + H2O <=> Tetrahydrofolate + L-Serine (R00945, EC 2.1.2.1). Catalysed by glycine hydroxymethyltransferase: glyA (KB221_07620).
  L-Serine => Pyruvate. L-Serine <=> Pyruvate + Ammonia (R00220, EC 4.3.1.19). Catalysed by threonine dehydratase: KB221_01890, KB221_14485.
  (S)-1-Pyrroline-5-carboxylate => L-Proline. L-Proline + NAD+ <=> (S)-1-Pyrroline-5-carboxylate + NADH + H+ (R01248, EC 1.5.1.2). Catalysed by pyrroline-5-carboxylate reductase: KB221_05555.
  O-Phospho-L-serine => L-Cysteine. O-Phospho-L-serine + Hydrogen sulfide <=> L-Cysteine + Orthophosphate (R07274, EC 2.5.1.47). Catalysed by cysteine synthase: cysK.
  L-Phenylalanine => L-Tyrosine. Tetrahydrobiopterin + L-Phenylalanine + Oxygen <=> Dihydrobiopterin + L-Tyrosine + H2O (R01795, EC 1.14.16.1). Catalysed by phenylalanine-4-hydroxylase: phhA (KB221_07810).
  L-Histidinol => L-Histidine. L-Histidinol + 2 NAD+ + H2O <=> L-Histidine + 2 NADH + 2 H+ (R01158, EC 1.1.1.23). Catalysed by histidinol dehydrogenase: hisD.
  L-Leucine <=> 4-Methyl-2-oxopentanoate. L-Leucine + 2-Oxoglutarate <=> 4-Methyl-2-oxopentanoate + L-Glutamate (R01090, EC 2.6.1.42). Catalysed by branched-chain amino acid aminotransferase: KB221_05575.

Name of this pathway: Biosynthesis of amino acids - Aquidulcibacter paucihalophilus
KEGG pathway apah01230
Class: Pathway map

This map presents a modular architecture of the biosynthesis pathways of twenty amino acids, which may be viewed as consisting of the core part and its extensions. The core part is the KEGG module for conversion of three-carbon compounds from glyceraldehyde-3P to pyruvate, together with the pathways around serine and glycine. This KEGG module is the most conserved one in the KEGG MODULE database and is found in almost all the completely sequenced genomes. The extensions are the pathways containing the reaction modules RM001, RM033, RM032, and RM002 for biosynthesis of branched-chain amino acids (left) and basic amino acids (bottom), and the pathways for biosynthesis of histidine and aromatic amino acids (top right). It is interesting to note that the so-called essential amino acids that cannot be synthesized in human and other organisms generally appear in these extensions. Furthermore, the bottom extension of basic amino acids appears to be most divergent containing multiple pathways for lysine biosynthesis and multiple gene sets for arginine biosynthesis.

[Modules complete in this genome]
  Cysteine biosynthesis, serine => cysteine (M00021)
  Shikimate pathway, phosphoenolpyruvate + erythrose-4P => chorismate (M00022)
  Tryptophan biosynthesis, chorismate => tryptophan (M00023)
  Histidine biosynthesis, PRPP => histidine (M00026)
  Ornithine biosynthesis, glutamate => ornithine (M00028)
  Cysteine biosynthesis, homocysteine + serine => cysteine (M00338)
  Citrate cycle, first carbon oxidation, oxaloacetate => 2-oxoglutarate (M00010)
  Glycolysis, core module involving three-carbon compounds (M00002)
  PRPP biosynthesis, ribose-5P => PRPP (M00005)
  Pentose phosphate pathway, non-oxidative phase, fructose-6P => ribose-5P (M00007)
  Lysine biosynthesis, succinyl-DAP pathway, aspartate => lysine (M00016)
  Methionine biosynthesis, aspartate => homoserine => methionine (M00017)
  Arginine biosynthesis, ornithine => arginine (M00844)
